AGORA2 Escherichia coli KTE10: Inositol phosphate metabolism
Organism: Escherichia coli KTE10
11 reactions and 10 genes.

1. 1-Phosphatidyl-1D-Myo-Inositol-3, 4-Bisphosphate 4-Phosphohydrolase, EC 3.1.3.66
   H2O + 1-phosphatidyl-1D-myo-inositol 3,4-bisphosphate(5-) => 1-phosphatidyl-1D-myo-inositol 3-phosphate(3-) + phosphate  (cytosol)
   Genes: WCM_RS14965

2. Inositol-1, 4, 5-Trisphosphate 3-Kinase
   ATP + 1D-myo-inositol 1,4,5-trisphosphate(6-) => ADP + H+ + 1D-myo-inositol 1,3,4,5-tetrakisphosphate(8-)  (cytosol)
   Genes: WCM_RS09370 or WP_001515138.1

3. Inositol-1, 3, 4, 5-Trisphosphate 5-Phosphatase
   H2O + 1D-myo-inositol 1,3,4,5-tetrakisphosphate(8-) => 1D-myo-inositol 1,3,4-trisphosphate(6-) + phosphate  (cytosol)
   Genes: WP_000589409.1

4. Inositol-1, 4, 5-Trisphosphate 5-Phosphatase
   H2O + 1D-myo-inositol 1,4,5-trisphosphate(6-) => (1R,2R,3R,4R,5R,6S)-2,3,5,6-tetrahydroxy-4-(phosphonatooxy)cyclohexyl phosphate + phosphate  (cytosol)
   Genes: WP_000589409.1

5. Myo-Inositol 1-Phosphatase, EC 3.1.3.25
   H2O + 1D-myo-inositol 1-phosphate(2-) => myo-inositol + phosphate  (cytosol)
   Genes: WCM_RS00880

6. Inositol-3, 4-Bisphosphate 4-Phosphatase, EC 3.1.3.66
   H2O + 1D-myo-Inositol 3,4-bisphosphate => 1D-myo-inositol 3-phosphate(2-) + phosphate  (cytosol)
   Genes: WCM_RS14965

7. Myo-Inositol 3-Phosphatase, EC 3.1.3.25
   H2O + 1D-myo-inositol 3-phosphate(2-) => myo-inositol + phosphate  (cytosol)
   Genes: WCM_RS00880

8. Myo-Inositol 4-Phosphatase, EC 3.1.3.25
   H2O + 1D-myo-inositol 4-phosphate(2-) => myo-inositol + phosphate  (cytosol)
   Genes: WCM_RS00880

9. myo-Inositol-hexakisphosphate 6-phosphohydrolase
   H2O + myo-inositol hexakisphosphate(12-) <=> myo-inositol 1,3,4,5,6-pentakisphosphate(10-) + phosphate  (cytosol)
   Genes: WP_001132956.1 or WCM_RS14210

10. Phosphatidylinositol-3,4,5-trisphosphate 3-phosphohydrolase
   H2O + 1-phosphatidyl-1D-myo-inositol 3,4,5-trisphosphate(7-) <=> phosphatidylinositol 4,5-bisphosphate + phosphate  (cytosol)
   Genes: WP_000491501.1

11. ATP:1-phosphatidyl-1D-myo-inositol-4-phosphate 5-phosphotransferase
   ATP + 1-phosphatidyl-1D-myo-inositol 4-phosphate(3-) <=> ADP + H+ + phosphatidylinositol 4,5-bisphosphate  (cytosol)
   Genes: WP_000193393.1 or WP_000818618.1

Genes: WCM_RS14965, WP_000589409.1, WCM_RS09370, WP_001515138.1, WCM_RS00880, WP_001132956.1, WCM_RS14210, WP_000491501.1, WP_000193393.1, WP_000818618.1